M1_S149.asm1 (Gibbons-Lab/2023_cdiff_venturelli): Fructose and mannose metabolism
Organism: an organism or community that the file does not name
10 reactions and 10 genes.
The model file names no subsystems; reactions are grouped by the subsystem or pathway that their identifiers have in BiGG, VMH, KEGG or MetaCyc, so a group may be only a fragment of its pathway.

1. A6PAG
   ATP + D-Galactose → ADP + D-Galactose 6-phosphate + H+  (cytosol)
   Genes: M1_S149_k141_175_303

2. A6PAG2
   ATP + Beta D-Galactose → ADP + D-Galactose 6-phosphate + H+  (cytosol)
   Genes: M1_S149_k141_175_303

3. ABFPT2
   ATP + Beta-D-fructose → ADP + D-Fructose 6-phosphate + H+  (cytosol)

4. CD6P
   CTP + D-Fructose 6-phosphate → CDP + D-Fructose 1,6-bisphosphate + H+  (cytosol)
   Genes: M1_S149_k141_23_6 or M1_S149_k141_75_96

5. ID6P
   D-Fructose 6-phosphate + ITP → D-Fructose 1,6-bisphosphate + H+ + IDP  (cytosol)
   Genes: M1_S149_k141_23_6 or M1_S149_k141_75_96

6. UTP:D-fructose-6-phosphate 1-phosphotransferase EC:2.7.1.11 (r0191)
   D-Fructose 6-phosphate + UTP → D-Fructose 1,6-bisphosphate + H+ + UDP  (cytosol)
   Genes: M1_S149_k141_23_6 or M1_S149_k141_75_96

7. DGAK
   Alpha D-glucose → D-Fructose  (cytosol)
   Genes: M1_S149_k141_28_10

8. D Fructose 1 phosphate D glyceraldehyde 3 phosphate lyase (FBA2), EC 4.1.2.13
   D-Fructose 1-phosphate ⇌ Dihydroxyacetone phosphate + D-Glyceraldehyde  (cytosol)
   Genes: M1_S149_k141_23_40 or M1_S149_k141_47_4

9. Mannose 1 phosphate guanylyltransferase (MAN1PT), EC 2.7.7.13
   GTP + H+ + D-Mannose 1-phosphate → GDP-D-mannose + Diphosphate  (cytosol)
   Genes: M1_S149_k141_138_8

10. D sorbitol dehydrogenase  D fructose producing (SBTD_D2), EC 1.1.1.14, 1.1.1.15
   NAD+ + D-Sorbitol → D-Fructose + H+ + NADH  (cytosol)
   Genes: M1_S149_k141_165_55 or M1_S149_k141_175_205 or M1_S149_k141_175_4